Model Exported from COBRA Toolbox (emilpaulitz/PCM): MetaCyc:urea cycle
Organism: Arabidopsis thaliana
5 reactions and 8 genes.

- 2 Adenosine 5-triphosphate + Ammonia + Bicarbonate => 2 Adenosine 5-diphosphate + Orthophosphate + 2 H+, proton + Carbamoyl phosphate in the chloroplast. rxn07456 (EC 6.3.5.5), encoded by H0E87_007055 or lcl_JACEGQ020000001.1_prot_KAH8521342.1_3310 or lcl_JACEGQ020000010.1_prot_KAH8495099.1_191 or lcl_JACEGQ020000010.1_prot_KAH8495100.1_192.
- N-(L-Arginino)succinate <=> L-Arginine + 2 H+, proton + Fumarate in the chloroplast. 2-(Nomega-L-arginino)succinate arginine-lyase (fumarate-forming) (EC 4.3.2.1), encoded by H0E87_004544.
- H2O, water + L-Arginine <=> L-Ornithine + Urea in the chloroplast. L-arginine amidinohydrolase (EC 3.5.3.1), encoded by ARGAH2. Imported from aragem model, gpr from Uniprot
- L-Ornithine + Carbamoyl phosphate <=> Orthophosphate + L-Citrulline in the chloroplast. Carbamoyl-phosphate:L-ornithine carbamoyltransferase (EC 2.1.3.3), encoded by H0E87_011291.
- Adenosine 5-triphosphate + Aspartate + L-Citrulline => Diphosphate, Pyrophosphate + Adenosine 5-monophosphate + N-(L-Arginino)succinate in the chloroplast. L-Citrulline:L-aspartate ligase (AMP-forming) (EC 6.3.4.5), encoded by H0E87_019959.

Genes: H0E87_004544, H0E87_011291, H0E87_019959, H0E87_007055, lcl_JACEGQ020000001.1_prot_KAH8521342.1_3310, lcl_JACEGQ020000010.1_prot_KAH8495099.1_191, lcl_JACEGQ020000010.1_prot_KAH8495100.1_192, ARGAH2